N-acetylglucosamine degradation I in an organism or community that the file does not name
Subsystem of GCA_013304445.1 (dienerlab/2026_strain_course), a genome-scale metabolic model of an organism or community that the file does not name. It holds 4 reactions and 3 genes.

1. N-Acetyl-D-glucosamine-6-phosphate amidohydrolase (rxn01484_c0), EC 3.5.1.25
   H2O + N-Acetyl-D-glucosamine 6-phosphate -> Acetate + D-Glucosamine phosphate  (cytosol)
   Genes: JAAITA010000004_1_135 or JAAITA010000009_1_15
   KEGG R02059; MetaNetX MNXR95528

2. N-Acetyl-D-galactosamine 6-phosphate amidohydrolase (rxn03504_c0), EC 3.5.1.25
   H2O + N-Acetyl-D-galactosamine 6-phosphate <-> Acetate + D-Galactosamine 6-phosphate  (cytosol)
   Genes: JAAITA010000004_1_135 or JAAITA010000009_1_15
   KEGG R05168; MetaNetX MNXR109369

3. D-glucosamine-6-phosphate aminohydrolase (ketol isomerizing) (rxn00552_c0), EC 3.5.99.6
   H2O + D-Glucosamine phosphate -> NH3 + D-fructose-6-phosphate  (cytosol)
   Genes: JAAITA010000006_1_104
   KEGG R00765; MetaNetX MNXR99905

4. D-glucosamine-6-phosphate aminohydrolase (ketol isomerizing) (rxn15061_c0), EC 3.5.99.6
   H2O + D-Glucosamine phosphate -> NH3 + 6-O-phosphonato-beta-D-fructofuranose  (cytosol)
   Genes: JAAITA010000006_1_104